Pathway: Metabolic pathways - Chlamydia trachomatis Ia/SotonIa3 (part 2 of 3)
KEGG pathway ctrj01100
Organism: Chlamydia trachomatis Ia/SotonIa3 (Prokaryotes > Bacteria > Chlamydiota > Chlamydia)
Derived from the reference map by orthology, which does not show that the pathway is active here.

## Reductive pentose phosphate cycle (Calvin cycle) (module M00165, partly present)
8) D-Erythrose 4-phosphate + Glycerone phosphate <=> Sedoheptulose 1,7-bisphosphate. Sedoheptulose 1,7-bisphosphate <=> Glycerone phosphate + D-Erythrose 4-phosphate (R01829, EC 4.1.2.13). Catalysed by fructose-bisphosphate aldolase, class I: SOTONIA3_00224.
9) From the product of step 7: D-Erythrose 4-phosphate + D-Fructose 6-phosphate <=> Sedoheptulose 7-phosphate + D-Glyceraldehyde 3-phosphate. Reaction R08575 (SOTONIA3_00324), as in step 7 of module M00004.
10) From the product of step 8: Sedoheptulose 1,7-bisphosphate <=> Sedoheptulose 7-phosphate. Reaction R01845. No gene is listed for this step.
11) Sedoheptulose 7-phosphate + D-Glyceraldehyde 3-phosphate <=> D-Ribose 5-phosphate + D-Xylulose 5-phosphate. Reaction R01641 (SOTONIA3_00805), as in step 6 of module M00004.
12) D-Ribose 5-phosphate <=> D-Ribulose 5-phosphate. Reaction R01056 (SOTONIA3_00222), as in step 5 of module M00004.
13) From the product of step 11: D-Xylulose 5-phosphate <=> D-Ribulose 5-phosphate. Reaction R01529 (SOTONIA3_00123), as in step 4 of module M00004.
14) D-Ribulose 5-phosphate <=> D-Ribulose 1,5-bisphosphate. Reaction R01523. No gene is listed for this step.

## Riboflavin biosynthesis, plants and bacteria, GTP => riboflavin/FMN/FAD (module M00125, partly present)
1) GTP <=> 2,5-Diamino-6-(5-phospho-D-ribosylamino)pyrimidin-4(3H)-one. Reaction R00425 (SOTONIA3_00779), as in step 1 of module M00840.
2) 2,5-Diamino-6-(5-phospho-D-ribosylamino)pyrimidin-4(3H)-one <=> 5-Amino-6-(5'-phosphoribosylamino)uracil. 2,5-Diamino-6-(5-phospho-D-ribosylamino)pyrimidin-4(3H)-one + H2O <=> 5-Amino-6-(5'-phosphoribosylamino)uracil + Ammonia (R03459, EC 3.5.4.26). Catalysed by diaminohydroxyphosphoribosylaminopyrimidine deaminase / 5-amino-6-(5-phosphoribosylamino)uracil reductase: SOTONIA3_00778.
3) 5-Amino-6-(5'-phosphoribosylamino)uracil <=> 5-Amino-6-(5'-phospho-D-ribitylamino)uracil. 5-Amino-6-(5'-phospho-D-ribitylamino)uracil + NADP+ <=> 5-Amino-6-(5'-phosphoribosylamino)uracil + NADPH + H+ (R03458, EC 1.1.1.193). Catalysed by diaminohydroxyphosphoribosylaminopyrimidine deaminase / 5-amino-6-(5-phosphoribosylamino)uracil reductase: SOTONIA3_00778.
4) 5-Amino-6-(5'-phospho-D-ribitylamino)uracil <=> 5-Amino-6-(1-D-ribitylamino)uracil. Reaction R07280. No gene is listed for this step.
5) New starting compound: D-Ribulose 5-phosphate <=> L-3,4-Dihydroxybutan-2-one 4-phosphate. D-Ribulose 5-phosphate <=> L-3,4-Dihydroxybutan-2-one 4-phosphate + Formate (R07281, EC 4.1.99.12). Catalysed by 3,4-dihydroxy 2-butanone 4-phosphate synthase / GTP cyclohydrolase II: SOTONIA3_00779.
6) 5-Amino-6-(1-D-ribitylamino)uracil + L-3,4-Dihydroxybutan-2-one 4-phosphate <=> 6,7-Dimethyl-8-(D-ribityl)lumazine. 5-Amino-6-(1-D-ribitylamino)uracil + L-3,4-Dihydroxybutan-2-one 4-phosphate <=> 6,7-Dimethyl-8-(D-ribityl)lumazine + 2 H2O + Orthophosphate (R04457, EC 2.5.1.78). Catalysed by 6,7-dimethyl-8-ribityllumazine synthase: SOTONIA3_00780.
7) 6,7-Dimethyl-8-(D-ribityl)lumazine <=> Riboflavin. 2 6,7-Dimethyl-8-(D-ribityl)lumazine <=> Riboflavin + 5-Amino-6-(1-D-ribitylamino)uracil (R00066, EC 2.5.1.9). Catalysed by riboflavin synthase: SOTONIA3_00426.
8) Riboflavin <=> FMN. ATP + Riboflavin <=> ADP + FMN (R00549, EC 2.7.1.26). Catalysed by riboflavin kinase / FMN adenylyltransferase: SOTONIA3_00095.
9) FMN <=> FAD. ATP + FMN <=> Diphosphate + FAD (R00161, EC 2.7.7.2). Catalysed by riboflavin kinase / FMN adenylyltransferase: SOTONIA3_00095.

## KDO2-lipid A biosynthesis, Raetz pathway, LpxL-LpxM type (module M00060, partly present)
1) UDP-N-acetyl-alpha-D-glucosamine <=> UDP-3-O-(3-hydroxytetradecanoyl)-N-acetylglucosamine. (3R)-3-Hydroxytetradecanoyl-[acyl-carrier protein] + UDP-N-acetyl-alpha-D-glucosamine <=> Acyl-carrier protein + UDP-3-O-(3-hydroxytetradecanoyl)-N-acetylglucosamine (R04567, EC 2.3.1.129). Catalysed by UDP-N-acetylglucosamine acyltransferase: SOTONIA3_00565.
2) UDP-3-O-(3-hydroxytetradecanoyl)-N-acetylglucosamine <=> UDP-3-O-(3-hydroxytetradecanoyl)-D-glucosamine. UDP-3-O-(3-hydroxytetradecanoyl)-N-acetylglucosamine + H2O <=> UDP-3-O-(3-hydroxytetradecanoyl)-D-glucosamine + Acetate (R04587, EC 3.5.1.108). Catalysed by UDP-3-O-[3-hydroxymyristoyl] N-acetylglucosamine deacetylase: SOTONIA3_00567.
3) UDP-3-O-(3-hydroxytetradecanoyl)-D-glucosamine <=> UDP-2,3-bis(3-hydroxytetradecanoyl)glucosamine. UDP-3-O-(3-hydroxytetradecanoyl)-D-glucosamine + (3R)-3-Hydroxytetradecanoyl-[acyl-carrier protein] <=> UDP-2,3-bis(3-hydroxytetradecanoyl)glucosamine + Acyl-carrier protein (R04550, EC 2.3.1.191). Catalysed by UDP-3-O-[3-hydroxymyristoyl] glucosamine N-acyltransferase: SOTONIA3_00254.
4) UDP-2,3-bis(3-hydroxytetradecanoyl)glucosamine <=> Lipid X. Reaction R04549. No gene is listed for this step.
5) UDP-2,3-bis(3-hydroxytetradecanoyl)glucosamine + Lipid X <=> Lipid A disaccharide. UDP-2,3-bis(3-hydroxytetradecanoyl)glucosamine + Lipid X <=> UDP + Lipid A disaccharide (R04606, EC 2.4.1.182). Catalysed by lipid-A-disaccharide synthase: SOTONIA3_00432.
6) Lipid A disaccharide <=> 2,3,2'3'-Tetrakis(3-hydroxytetradecanoyl)-D-glucosaminyl-1,6-beta-D-glucosamine 1,4'-bisphosphate. ATP + Lipid A disaccharide <=> ADP + 2,3,2'3'-Tetrakis(3-hydroxytetradecanoyl)-D-glucosaminyl-1,6-beta-D-glucosamine 1,4'-bisphosphate (R04657, EC 2.7.1.130). Catalysed by tetraacyldisaccharide 4'-kinase: SOTONIA3_00423.
7) 2,3,2'3'-Tetrakis(3-hydroxytetradecanoyl)-D-glucosaminyl-1,6-beta-D-glucosamine 1,4'-bisphosphate <=> 3-Deoxy-D-manno-octulosonyl-lipid IV(A). 2,3,2'3'-Tetrakis(3-hydroxytetradecanoyl)-D-glucosaminyl-1,6-beta-D-glucosamine 1,4'-bisphosphate + CMP-3-deoxy-D-manno-octulosonate <=> 3-Deoxy-D-manno-octulosonyl-lipid IV(A) + CMP (R04658, EC 2.4.99.12). Catalysed by 3-deoxy-D-manno-octulosonic-acid transferase: SOTONIA3_00217.
8) 3-Deoxy-D-manno-octulosonyl-lipid IV(A) <=> KDO2-lipid IVA. 3-Deoxy-D-manno-octulosonyl-lipid IV(A) + CMP-3-deoxy-D-manno-octulosonate <=> KDO2-lipid IVA + CMP (R05074, EC 2.4.99.13). Catalysed by 3-deoxy-D-manno-octulosonic-acid transferase: SOTONIA3_00217.
9) KDO2-lipid IVA <=> Lauroyl-KDO2-lipid IV(A). Dodecanoyl-[acyl-carrier protein] + KDO2-lipid IVA <=> Lauroyl-KDO2-lipid IV(A) + Acyl-carrier protein (R05146, EC 2.3.1.241). Catalysed by Kdo2-lipid IVA lauroyltransferase/acyltransferase: SOTONIA3_00011.
10) Lauroyl-KDO2-lipid IV(A) <=> KDO2-lipid A. Reaction R05075. No gene is listed for this step.

## Gluconeogenesis, oxaloacetate => fructose-6P (module M00003, partly present)
1) Oxaloacetate <=> Phosphoenolpyruvate. GTP + Oxaloacetate <=> GDP + Phosphoenolpyruvate + CO2 (R00431, EC 4.1.1.32). Catalysed by phosphoenolpyruvate carboxykinase (GTP): SOTONIA3_00758. Alternatively: ITP + Oxaloacetate <=> IDP + Phosphoenolpyruvate + CO2 (R00726, EC 4.1.1.32). Catalysed by phosphoenolpyruvate carboxykinase (GTP): SOTONIA3_00758.
2) Phosphoenolpyruvate <=> 2-Phospho-D-glycerate. Reaction R00658 (SOTONIA3_00623), as in step 5 of module M00002.
3) 2-Phospho-D-glycerate <=> 3-Phospho-D-glycerate. Reaction R01518 (SOTONIA3_00770), as in step 4 of module M00002.
4) 3-Phospho-D-glycerate <=> 3-Phospho-D-glyceroyl phosphate. Reaction R01512 (SOTONIA3_00740), as in step 3 of module M00002.
5) 3-Phospho-D-glyceroyl phosphate <=> D-Glyceraldehyde 3-phosphate. Reaction R01061 (SOTONIA3_00539), as in step 2 of module M00002.
6) D-Glyceraldehyde 3-phosphate <=> Glycerone phosphate. Reaction R01015 (SOTONIA3_00344), as in step 1 of module M00002.
7) Glycerone phosphate + D-Glyceraldehyde 3-phosphate <=> D-Fructose 1,6-bisphosphate. Reaction R01068 (SOTONIA3_00224), as in step 5 of module M00165.
8) D-Fructose 1,6-bisphosphate <=> D-Fructose 6-phosphate. Reaction R00762. No gene is listed for this step.

## C5 isoprenoid biosynthesis, non-mevalonate pathway (module M00096, partly present)
1) D-Glyceraldehyde 3-phosphate + Pyruvate <=> 1-Deoxy-D-xylulose 5-phosphate. Pyruvate + D-Glyceraldehyde 3-phosphate <=> 1-Deoxy-D-xylulose 5-phosphate + CO2 (R05636, EC 2.2.1.7). Catalysed by 1-deoxy-D-xylulose-5-phosphate synthase: SOTONIA3_00348.
2) 1-Deoxy-D-xylulose 5-phosphate <=> 2-C-Methyl-D-erythritol 4-phosphate. 2-C-Methyl-D-erythritol 4-phosphate + NADP+ <=> 1-Deoxy-D-xylulose 5-phosphate + NADPH + H+ (R05688, EC 1.1.1.267). Catalysed by 1-deoxy-D-xylulose-5-phosphate reductoisomerase: SOTONIA3_00074.
3) 2-C-Methyl-D-erythritol 4-phosphate <=> 4-(Cytidine 5'-diphospho)-2-C-methyl-D-erythritol. 2-C-Methyl-D-erythritol 4-phosphate + CTP <=> 4-(Cytidine 5'-diphospho)-2-C-methyl-D-erythritol + Diphosphate (R05633, EC 2.7.7.60). Catalysed by 2-C-methyl-D-erythritol 4-phosphate cytidylyltransferase: SOTONIA3_00489.
4) 4-(Cytidine 5'-diphospho)-2-C-methyl-D-erythritol <=> 2-Phospho-4-(cytidine 5'-diphospho)-2-C-methyl-D-erythritol. 4-(Cytidine 5'-diphospho)-2-C-methyl-D-erythritol + ATP <=> 2-Phospho-4-(cytidine 5'-diphospho)-2-C-methyl-D-erythritol + ADP (R05634, EC 2.7.1.148). Catalysed by 4-diphosphocytidyl-2-C-methyl-D-erythritol kinase: SOTONIA3_00860.
5) 2-Phospho-4-(cytidine 5'-diphospho)-2-C-methyl-D-erythritol <=> 2-C-Methyl-D-erythritol 2,4-cyclodiphosphate. 2-Phospho-4-(cytidine 5'-diphospho)-2-C-methyl-D-erythritol <=> 2-C-Methyl-D-erythritol 2,4-cyclodiphosphate + CMP (R05637, EC 4.6.1.12). Catalysed by 2-C-methyl-D-erythritol 2,4-cyclodiphosphate synthase: SOTONIA3_00460.
6) 2-C-Methyl-D-erythritol 2,4-cyclodiphosphate <=> 1-Hydroxy-2-methyl-2-butenyl 4-diphosphate. 2-C-Methyl-D-erythritol 2,4-cyclodiphosphate + 2 Reduced ferredoxin <=> 1-Hydroxy-2-methyl-2-butenyl 4-diphosphate + H2O + 2 Oxidized ferredoxin (R08689, EC 1.17.7.1). Catalysed by (E)-4-hydroxy-3-methylbut-2-enyl-diphosphate synthase: SOTONIA3_00059. Alternatively: 1-Hydroxy-2-methyl-2-butenyl 4-diphosphate + H2O + Oxidized flavodoxin <=> 2-C-Methyl-D-erythritol 2,4-cyclodiphosphate + Reduced flavodoxin (R10859, EC 1.17.7.3). Catalysed by (E)-4-hydroxy-3-methylbut-2-enyl-diphosphate synthase: SOTONIA3_00059.
7) 1-Hydroxy-2-methyl-2-butenyl 4-diphosphate <=> Isopentenyl diphosphate. 1-Hydroxy-2-methyl-2-butenyl 4-diphosphate + 2 Reduced ferredoxin + 2 H+ <=> Isopentenyl diphosphate + 2 Oxidized ferredoxin + H2O (R05884, EC 1.17.7.4). Catalysed by 4-hydroxy-3-methylbut-2-en-1-yl diphosphate reductase: SOTONIA3_00920.
8) Isopentenyl diphosphate <=> Dimethylallyl diphosphate. Reaction R01123. No gene is listed for this step.

## Pimeloyl-ACP biosynthesis, BioC-BioH pathway, malonyl-ACP => pimeloyl-ACP (module M00572, partly present)
1) Malonyl-[acyl-carrier protein] <=> Malonyl-[acp] methyl ester. Reaction R09543. No gene is listed for this step.
2) Malonyl-[acp] methyl ester <=> 3-Ketoglutaryl-[acp] methyl ester. Malonyl-[acp] methyl ester + Malonyl-[acyl-carrier protein] <=> 3-Ketoglutaryl-[acp] methyl ester + CO2 + Acyl-carrier protein (R10115, EC 2.3.1.179). Catalysed by 3-oxoacyl-[acyl-carrier-protein] synthase II: SOTONIA3_00826.
3) 3-Ketoglutaryl-[acp] methyl ester <=> 3-Hydroxyglutaryl-[acp] methyl ester. 3-Ketoglutaryl-[acp] methyl ester + NADPH + H+ <=> 3-Hydroxyglutaryl-[acp] methyl ester + NADP+ (R10116, EC 1.1.1.100). Catalysed by 3-oxoacyl-[acyl-carrier protein] reductase: SOTONIA3_00248.
4) 3-Hydroxyglutaryl-[acp] methyl ester <=> Enoylglutaryl-[acp] methyl ester. 3-Hydroxyglutaryl-[acp] methyl ester <=> Enoylglutaryl-[acp] methyl ester + H2O (R10117, EC 4.2.1.59). Catalysed by 3-hydroxyacyl-[acyl-carrier-protein] dehydratase: SOTONIA3_00566.
5) Enoylglutaryl-[acp] methyl ester <=> Glutaryl-[acp] methyl ester. Enoylglutaryl-[acp] methyl ester + NADPH + H+ <=> Glutaryl-[acp] methyl ester + NADP+ (R10118, EC 1.3.1.10). Catalysed by enoyl-[acyl-carrier protein] reductase I: SOTONIA3_00106.
6) Glutaryl-[acp] methyl ester <=> 3-Ketopimeloyl-[acp] methyl ester. Glutaryl-[acp] methyl ester + Malonyl-[acyl-carrier protein] <=> 3-Ketopimeloyl-[acp] methyl ester + CO2 + Acyl-carrier protein (R10119, EC 2.3.1.179). Catalysed by 3-oxoacyl-[acyl-carrier-protein] synthase II: SOTONIA3_00826.
7) 3-Ketopimeloyl-[acp] methyl ester <=> 3-Hydroxypimeloyl-[acp] methyl ester. 3-Ketopimeloyl-[acp] methyl ester + NADPH + H+ <=> 3-Hydroxypimeloyl-[acp] methyl ester + NADP+ (R10120, EC 1.1.1.100). Catalysed by 3-oxoacyl-[acyl-carrier protein] reductase: SOTONIA3_00248.
8) 3-Hydroxypimeloyl-[acp] methyl ester <=> Enoylpimeloyl-[acp] methyl ester. 3-Hydroxypimeloyl-[acp] methyl ester <=> Enoylpimeloyl-[acp] methyl ester + H2O (R10121, EC 4.2.1.59). Catalysed by 3-hydroxyacyl-[acyl-carrier-protein] dehydratase: SOTONIA3_00566.
9) Enoylpimeloyl-[acp] methyl ester <=> Pimeloyl-[acyl-carrier protein] methyl ester. Enoylpimeloyl-[acp] methyl ester + NADPH + H+ <=> Pimeloyl-[acyl-carrier protein] methyl ester + NADP+ (R10122, EC 1.3.1.10). Catalysed by enoyl-[acyl-carrier protein] reductase I: SOTONIA3_00106.
10) Pimeloyl-[acyl-carrier protein] methyl ester <=> Pimeloyl-[acyl-carrier protein]. Reaction R09725. No gene is listed for this step.

## Heme biosynthesis, bacteria, glutamyl-tRNA => coproporphyrin III => heme (module M00926, partly present)
1) L-Glutamyl-tRNA(Glu) <=> (S)-4-Amino-5-oxopentanoate. Reaction R04109 (SOTONIA3_00705), as in step 2 of module M00121.
2) (S)-4-Amino-5-oxopentanoate <=> 5-Aminolevulinate. Reaction R02272 (SOTONIA3_00219), as in step 3 of module M00121.
3) 5-Aminolevulinate <=> Porphobilinogen. Reaction R00036 (SOTONIA3_00673), as in step 4 of module M00121.
4) Porphobilinogen <=> Hydroxymethylbilane. Reaction R00084 (SOTONIA3_00310), as in step 5 of module M00121.
5) Hydroxymethylbilane <=> Uroporphyrinogen III. Reaction R03165 (SOTONIA3_00459), as in step 6 of module M00121.
6) Uroporphyrinogen III <=> Coproporphyrinogen III. Reaction R03197 (SOTONIA3_00799), as in step 7 of module M00121.
7) Coproporphyrinogen III <=> Coproporphyrin III. Coproporphyrinogen III + 3 Oxygen <=> Coproporphyrin III + 3 Hydrogen peroxide (R04178, EC 1.3.3.15). Catalysed by protoporphyrinogen/coproporphyrinogen III oxidase: SOTONIA3_00797.
8) Coproporphyrin III <=> Fe-coproporphyrin III. Fe-coproporphyrin III + 2 H+ <=> Coproporphyrin III + Fe2+ (R11329, EC 4.99.1.9). Catalysed by protoporphyrin/coproporphyrin ferrochelatase: SOTONIA3_00517.
9) Fe-coproporphyrin III <=> Heme. Reaction R11522. No gene is listed for this step.

## Lysine biosynthesis, DAP aminotransferase pathway, aspartate => lysine (module M00527, partly present)
1) L-Aspartate <=> 4-Phospho-L-aspartate. ATP + L-Aspartate <=> ADP + 4-Phospho-L-aspartate (R00480, EC 2.7.2.4). Catalysed by aspartate kinase: SOTONIA3_00382.
2) 4-Phospho-L-aspartate <=> L-Aspartate 4-semialdehyde. L-Aspartate 4-semialdehyde + Orthophosphate + NADP+ <=> 4-Phospho-L-aspartate + NADPH + H+ (R02291, EC 1.2.1.11). Catalysed by aspartate-semialdehyde dehydrogenase: SOTONIA3_00383.
3) L-Aspartate 4-semialdehyde <=> (2S,4S)-4-Hydroxy-2,3,4,5-tetrahydrodipicolinate. L-Aspartate 4-semialdehyde + Pyruvate <=> (2S,4S)-4-Hydroxy-2,3,4,5-tetrahydrodipicolinate + H2O (R10147, EC 4.3.3.7). Catalysed by 4-hydroxy-tetrahydrodipicolinate synthase: SOTONIA3_00381.
4) (2S,4S)-4-Hydroxy-2,3,4,5-tetrahydrodipicolinate <=> 2,3,4,5-Tetrahydrodipicolinate. 2,3,4,5-Tetrahydrodipicolinate + NAD+ + H2O <=> (2S,4S)-4-Hydroxy-2,3,4,5-tetrahydrodipicolinate + NADH + H+ (R04198, EC 1.17.1.8). Catalysed by 4-hydroxy-tetrahydrodipicolinate reductase: SOTONIA3_00384. Alternatively: 2,3,4,5-Tetrahydrodipicolinate + NADP+ + H2O <=> (2S,4S)-4-Hydroxy-2,3,4,5-tetrahydrodipicolinate + NADPH + H+ (R04199, EC 1.17.1.8). Catalysed by 4-hydroxy-tetrahydrodipicolinate reductase: SOTONIA3_00384.
5) 2,3,4,5-Tetrahydrodipicolinate <=> LL-2,6-Diaminoheptanedioate. LL-2,6-Diaminoheptanedioate + 2-Oxoglutarate <=> 2,3,4,5-Tetrahydrodipicolinate + L-Glutamate + H2O (R07613, EC 2.6.1.83). Catalysed by LL-diaminopimelate aminotransferase: SOTONIA3_00411.
6) LL-2,6-Diaminoheptanedioate <=> meso-2,6-Diaminoheptanedioate (R02735, EC 5.1.1.7). Catalysed by diaminopimelate epimerase: SOTONIA3_00456.
7) meso-2,6-Diaminoheptanedioate <=> L-Lysine. Reaction R00451. No gene is listed for this step.

## Pyrimidine deoxyribonucleotide biosynthesis, UDP => dTTP (module M00938, partly present)
1) UDP <=> dUDP. Reaction R02018 (SOTONIA3_00886, SOTONIA3_00887), as in step 7 of module M00053.
2) dUDP <=> dUTP. Reaction R02331 (SOTONIA3_00533), as in step 8 of module M00053.
3) dUTP <=> dUMP. dUTP + H2O <=> dUMP + Diphosphate (R02100, EC 3.6.1.23). Catalysed by dUTP diphosphatase: SOTONIA3_00303.
4) dUMP <=> dTMP. Reaction R02101 or R06613. No gene is listed for this step.
5) dTMP <=> dTDP. ATP + dTMP <=> ADP + dTDP (R02094, EC 2.7.4.9). Catalysed by dTMP kinase: SOTONIA3_00195.
6) dTDP <=> dTTP. ATP + dTDP <=> ADP + dTTP (R02093, EC 2.7.4.6). Catalysed by nucleoside-diphosphate kinase: SOTONIA3_00533.

## Adenine ribonucleotide degradation, AMP => Urate (module M00958, partly present)
1) AMP <=> IMP. Reaction R00181. No gene is listed for this step.
2) IMP <=> Inosine. IMP + H2O <=> Inosine + Orthophosphate (R01126, EC 3.1.3.5). Catalysed by 5'/3'-nucleotidase: SOTONIA3_00227.
3) From the substrate of step 1: AMP <=> Adenosine. AMP + H2O <=> Adenosine + Orthophosphate (R00183, EC 3.1.3.5). Catalysed by 5'/3'-nucleotidase: SOTONIA3_00227.
4) Adenosine <=> Inosine. Adenosine + H2O <=> Inosine + Ammonia (R01560, EC 3.5.4.4). Catalysed by purine-nucleoside/S-methyl-5'-thioadenosine phosphorylase / adenosine deaminase: SOTONIA3_00058.
5) Inosine <=> Hypoxanthine. Inosine + Orthophosphate <=> Hypoxanthine + alpha-D-Ribose 1-phosphate (R01863, EC 2.4.2.1). Catalysed by purine-nucleoside/S-methyl-5'-thioadenosine phosphorylase / adenosine deaminase: SOTONIA3_00058.
6) Hypoxanthine <=> Xanthine. Reaction R01768 or R01769. No gene is listed for this step.
7) Xanthine <=> Urate. Reaction R02103 or R02107. No gene is listed for this step.

## C10-C20 isoprenoid biosynthesis, bacteria (module M00364, partly present)
1) Dimethylallyl diphosphate + Isopentenyl diphosphate <=> Geranyl diphosphate. Dimethylallyl diphosphate + Isopentenyl diphosphate <=> Diphosphate + Geranyl diphosphate (R01658, EC 2.5.1.1). Catalysed by geranylgeranyl diphosphate synthase, type II: SOTONIA3_00667.
2) Geranyl diphosphate + Isopentenyl diphosphate <=> trans,trans-Farnesyl diphosphate. Geranyl diphosphate + Isopentenyl diphosphate <=> Diphosphate + trans,trans-Farnesyl diphosphate (R02003, EC 2.5.1.10). Catalysed by geranylgeranyl diphosphate synthase, type II: SOTONIA3_00667.
3) trans,trans-Farnesyl diphosphate + Isopentenyl diphosphate <=> Geranylgeranyl diphosphate. trans,trans-Farnesyl diphosphate + Isopentenyl diphosphate <=> Diphosphate + Geranylgeranyl diphosphate (R02061, EC 2.5.1.29). Catalysed by geranylgeranyl diphosphate synthase, type II: SOTONIA3_00667.

## CMP-KDO biosynthesis, ribulose-5P => CMP-KDO (module M00063, partly present)
1) D-Ribulose 5-phosphate <=> D-Arabinose 5-phosphate. D-Arabinose 5-phosphate <=> D-Ribulose 5-phosphate (R01530, EC 5.3.1.13). Catalysed by arabinose-5-phosphate isomerase: SOTONIA3_00420.
2) D-Arabinose 5-phosphate <=> 3-Deoxy-D-manno-octulosonate 8-phosphate. 3-Deoxy-D-manno-octulosonate 8-phosphate + Orthophosphate <=> Phosphoenolpyruvate + D-Arabinose 5-phosphate + H2O (R03254, EC 2.5.1.55). Catalysed by 2-dehydro-3-deoxyphosphooctonate aldolase (KDO 8-P synthase): SOTONIA3_00697.
3) 3-Deoxy-D-manno-octulosonate 8-phosphate <=> 3-Deoxy-D-manno-octulosonate. Reaction R03350. No gene is listed for this step.
4) 3-Deoxy-D-manno-octulosonate <=> CMP-3-deoxy-D-manno-octulosonate. CTP + 3-Deoxy-D-manno-octulosonate <=> Diphosphate + CMP-3-deoxy-D-manno-octulosonate (R03351, EC 2.7.7.38). Catalysed by 3-deoxy-manno-octulosonate cytidylyltransferase (CMP-KDO synthetase): SOTONIA3_00189.

## C1-unit interconversion, prokaryotes (module M00140, partly present)
1) Tetrahydrofolate <=> 5,10-Methylenetetrahydrofolate. 5,10-Methylenetetrahydrofolate + Glycine + H2O <=> Tetrahydrofolate + L-Serine (R00945, EC 2.1.2.1). Catalysed by glycine hydroxymethyltransferase: SOTONIA3_00458.
2) 5,10-Methylenetetrahydrofolate <=> 5,10-Methenyltetrahydrofolate. 5,10-Methylenetetrahydrofolate + NADP+ <=> 5,10-Methenyltetrahydrofolate + NADPH (R01220, EC 1.5.1.5). Catalysed by methylenetetrahydrofolate dehydrogenase (NADP+) / methenyltetrahydrofolate cyclohydrolase: SOTONIA3_00081.
3) 5,10-Methenyltetrahydrofolate <=> 10-Formyltetrahydrofolate. 5,10-Methenyltetrahydrofolate + H2O <=> 10-Formyltetrahydrofolate + H+ (R01655, EC 3.5.4.9). Catalysed by methylenetetrahydrofolate dehydrogenase (NADP+) / methenyltetrahydrofolate cyclohydrolase: SOTONIA3_00081.
4) 10-Formyltetrahydrofolate <=> Tetrahydrofolate. Reaction R00943. No gene is listed for this step.

## Adenine ribonucleotide biosynthesis, IMP => ADP,ATP (module M00049, partly present)
1) IMP <=> N6-(1,2-Dicarboxyethyl)-AMP. Reaction R01135. No gene is listed for this step.
2) N6-(1,2-Dicarboxyethyl)-AMP <=> AMP. Reaction R01083. No gene is listed for this step.
3) AMP <=> ADP. ATP + AMP <=> 2 ADP (R00127, EC 2.7.4.3). Catalysed by adenylate kinase: SOTONIA3_00130.
4) ADP <=> ATP. ATP + NDP <=> ADP + Nucleoside triphosphate (R00331, EC 2.7.4.6). Catalysed by nucleoside-diphosphate kinase: SOTONIA3_00533.

## Guanine ribonucleotide biosynthesis, IMP => GDP,GTP (module M00050, partly present)
1) IMP <=> Xanthosine 5'-phosphate. Reaction R01130. No gene is listed for this step.
2) Xanthosine 5'-phosphate <=> GMP. Reaction R01230 or R01231. No gene is listed for this step.
3) GMP <=> GDP. ATP + GMP <=> ADP + GDP (R00332, EC 2.7.4.8). Catalysed by guanylate kinase: SOTONIA3_00032.
4) GDP <=> GTP. ATP + GDP <=> ADP + GTP (R00330, EC 2.7.4.6). Catalysed by nucleoside-diphosphate kinase: SOTONIA3_00533.

## Triacylglycerol biosynthesis (module M00089, partly present)
1) sn-Glycerol 3-phosphate <=> 1-Acyl-sn-glycerol 3-phosphate. sn-Glycerol 3-phosphate + Acyl-CoA <=> 1-Acyl-sn-glycerol 3-phosphate + CoA (R00851, EC 2.3.1.15). Catalysed by glycerol-3-phosphate O-acyltransferase: SOTONIA3_00864.
2) 1-Acyl-sn-glycerol 3-phosphate <=> Phosphatidate. Phosphatidate + CoA <=> 1-Acyl-sn-glycerol 3-phosphate + Acyl-CoA (R02241, EC 2.3.1.51). Catalysed by 1-acyl-sn-glycerol-3-phosphate acyltransferase: SOTONIA3_00480, SOTONIA3_00831.
3) Phosphatidate <=> 1,2-Diacyl-sn-glycerol. Reaction R02239. No gene is listed for this step.
4) 1,2-Diacyl-sn-glycerol <=> Triacylglycerol. Reaction R02251. No gene is listed for this step.

## Lipoic acid biosynthesis, plants and bacteria, octanoyl-ACP => dihydrolipoyl-E2/H (module M00881, partly present)
1) Octanoyl-[acp] <=> [Lipoyl-carrier protein E2]-N6-octanoyl-L-lysine. Reaction R12427. No gene is listed for this step.
2) [Lipoyl-carrier protein E2]-N6-octanoyl-L-lysine <=> Enzyme N6-(dihydrolipoyl)lysine. [Lipoyl-carrier protein E2]-N6-octanoyl-L-lysine + [Fe-S] cluster scaffold protein carrying a [4Fe-4S]2+ cluster + 2 S-Adenosyl-L-methionine + 2 Reduced [2Fe-2S] ferredoxin + 8 H+ <=> Enzyme N6-(dihydrolipoyl)lysine + [Fe-S] cluster scaffold protein + 2 Hydrogen sulfide + 4 Fe2+ + 2 L-Methionine + 2 5'-Deoxyadenosine + 2 Oxidized [2Fe-2S] ferredoxin (R12423, EC 2.8.1.8). Catalysed by lipoyl synthase: SOTONIA3_00594.
3) From the substrate of step 1: Octanoyl-[acp] <=> [Glycine cleavage system H]-N6-octanoyl-L-lysine. Reaction R12428. No gene is listed for this step.
4) [Glycine cleavage system H]-N6-octanoyl-L-lysine <=> Dihydrolipoylprotein. [Glycine cleavage system H]-N6-octanoyl-L-lysine + [Fe-S] cluster scaffold protein carrying a [4Fe-4S]2+ cluster + 2 S-Adenosyl-L-methionine + 2 Reduced [2Fe-2S] ferredoxin + 8 H+ <=> Dihydrolipoylprotein + [Fe-S] cluster scaffold protein + 2 Hydrogen sulfide + 4 Fe2+ + 2 L-Methionine + 2 5'-Deoxyadenosine + 2 Oxidized [2Fe-2S] ferredoxin (R12424, EC 2.8.1.8). Catalysed by lipoyl synthase: SOTONIA3_00594.

## Guanine ribonucleotide degradation, GMP => Urate (module M00959, partly present)
1) GMP <=> Guanosine. GMP + H2O <=> Guanosine + Orthophosphate (R01227, EC 3.1.3.5). Catalysed by 5'/3'-nucleotidase: SOTONIA3_00227.
2) Guanosine <=> Guanine. Guanosine + Orthophosphate <=> Guanine + alpha-D-Ribose 1-phosphate (R02147, EC 2.4.2.1). Catalysed by purine-nucleoside/S-methyl-5'-thioadenosine phosphorylase / adenosine deaminase: SOTONIA3_00058.
3) Guanine <=> Xanthine. Reaction R01676. No gene is listed for this step.
4) Xanthine <=> Urate. Reaction R02103 or R02107. No gene is listed for this step.

## Further reactions
- 5'-Methylthioadenosine <=> S-Methyl-5-thio-D-ribose 1-phosphate. 5'-Methylthioadenosine + Orthophosphate <=> Adenine + S-Methyl-5-thio-D-ribose 1-phosphate (R01402, EC 2.4.2.28). Catalysed by purine-nucleoside/S-methyl-5'-thioadenosine phosphorylase / adenosine deaminase: SOTONIA3_00058.
- trans-Anhydromevalonate 5-phosphate <=> Isopentenyl phosphate. trans-Anhydromevalonate 5-phosphate <=> Isopentenyl phosphate + CO2 (R12895, EC 4.1.1.126). Catalysed by flavin prenyltransferase: SOTONIA3_00229.
- D-Fructose 6-phosphate <=> D-Fructose 1,6-bisphosphate. ATP + D-Fructose 6-phosphate <=> ADP + D-Fructose 1,6-bisphosphate (R00756, EC 2.7.1.11). Catalysed by 6-phosphofructokinase 1: SOTONIA3_00212.
- Glycine <=> Ammonia. Glycine + Tetrahydrofolate + NAD+ <=> 5,10-Methylenetetrahydrofolate + Ammonia + CO2 + NADH + H+ (R01221, EC 1.4.1.27). Catalysed by dihydrolipoyl dehydrogenase: SOTONIA3_00593; glycine cleavage system H protein: SOTONIA3_00293.
- Demethylmenaquinol <=> Menaquinol. Demethylmenaquinol + S-Adenosyl-L-methionine <=> Menaquinol + S-Adenosyl-L-homocysteine (R09736, EC 2.1.1.163). Catalysed by demethylmenaquinone methyltransferase / 2-methoxy-6-polyprenyl-1,4-benzoquinol methylase: SOTONIA3_00454.
- 4-Hydroxybenzoate + all-trans-Polyprenyl diphosphate <=> 4-Hydroxy-3-polyprenylbenzoate. all-trans-Polyprenyl diphosphate + 4-Hydroxybenzoate <=> 4-Hydroxy-3-polyprenylbenzoate + Diphosphate (R05000, EC 2.5.1.39). Catalysed by 4-hydroxybenzoate polyprenyltransferase: SOTONIA3_00228.
- 4-Hydroxy-3-polyprenylbenzoate <=> 2-Polyprenylphenol. 2-Polyprenylphenol + CO2 <=> 4-Hydroxy-3-polyprenylbenzoate (R04985, EC 4.1.1.98). Catalysed by flavin prenyltransferase: SOTONIA3_00229.
- 2-Methoxy-6-all-trans-polyprenyl-1,4-benzoquinol <=> 5-Methoxy-2-methyl-3-(all-trans-polyprenyl)benzene-1,4-diol. S-Adenosyl-L-methionine + 2-Methoxy-6-all-trans-polyprenyl-1,4-benzoquinol <=> S-Adenosyl-L-homocysteine + 5-Methoxy-2-methyl-3-(all-trans-polyprenyl)benzene-1,4-diol (R09737, EC 2.1.1.201). Catalysed by demethylmenaquinone methyltransferase / 2-methoxy-6-polyprenyl-1,4-benzoquinol methylase: SOTONIA3_00454.
- 4-Methyl-2-oxopentanoate + Thiamin diphosphate <=> 3-Methyl-1-hydroxybutyl-ThPP + CO2 (R07601, EC 1.2.4.4). Catalysed by 2-oxoisovalerate dehydrogenase E1 component: SOTONIA3_00358.
- 3-Methyl-1-hydroxybutyl-ThPP + Enzyme N6-(lipoyl)lysine <=> [Dihydrolipoyllysine-residue (2-methylpropanoyl)transferase] S-(3-methylbutanoyl)dihydrolipoyllysine + Thiamin diphosphate (R07602, EC 1.2.4.4). Catalysed by 2-oxoisovalerate dehydrogenase E1 component: SOTONIA3_00358.
- D-Mannose 6-phosphate <=> D-Mannose 1-phosphate (R01818, EC 5.4.2.8). Catalysed by phosphomannomutase: SOTONIA3_00306.
- Oxaloacetate <=> L-Aspartate. L-Aspartate + 2-Oxoglutarate <=> Oxaloacetate + L-Glutamate (R00355, EC 2.6.1.1). Catalysed by aspartate aminotransferase: SOTONIA3_00678.
- Anthraniloyl-CoA <=> 2-Methylquinolin-4-ol. Anthraniloyl-CoA + 2 Malonyl-CoA <=> 2-Methylquinolin-4-ol + 3 CO2 + 3 CoA (R12049, EC 2.3.1.-). Catalysed by acyl carrier protein: SOTONIA3_00247.
- Indoleglycerol phosphate <=> Indole. Indoleglycerol phosphate <=> Indole + D-Glyceraldehyde 3-phosphate (R02340, EC 4.2.1.20). Catalysed by tryptophan synthase alpha chain: SOTONIA3_00175; tryptophan synthase beta chain: SOTONIA3_00174.
- Pimeloyl-[acyl-carrier protein] <=> 8-Amino-7-oxononanoate. Pimeloyl-[acyl-carrier protein] + L-Alanine <=> 8-Amino-7-oxononanoate + Acyl-carrier protein + CO2 (R10124, EC 2.3.1.47). Catalysed by 8-amino-7-oxononanoate synthase: SOTONIA3_00833.
- Pimeloyl-CoA <=> 8-Amino-7-oxononanoate. Pimeloyl-CoA + L-Alanine <=> 8-Amino-7-oxononanoate + CoA + CO2 (R03210, EC 2.3.1.47). Catalysed by 8-amino-7-oxononanoate synthase: SOTONIA3_00833.
- Starch <=> Maltodextrin. Starch + n H2O <=> (n+1) Maltodextrin (R11261, EC 3.2.1.68). Catalysed by isoamylase: SOTONIA3_00044.
- 3-[(1-Carboxyvinyl)oxy]benzoate <=> 6-Amino-6-deoxyfutalosine. S-Adenosyl-L-methionine + 3-[(1-Carboxyvinyl)oxy]benzoate + H2O <=> 6-Amino-6-deoxyfutalosine + L-Methionine + HCO3- (R10667, EC 2.5.1.120). Catalysed by aminodeoxyfutalosine synthase: SOTONIA3_00452.
- Dehypoxanthine futalosine <=> Cyclic dehypoxanthine futalosine. Dehypoxanthine futalosine + S-Adenosyl-L-methionine <=> Cyclic dehypoxanthine futalosine + 5'-Deoxyadenosine + L-Methionine (R08588, EC 1.21.98.1). Catalysed by cyclic dehypoxanthinyl futalosine synthase: SOTONIA3_00823.
- Indoleglycerol phosphate <=> L-Tryptophan. L-Serine + Indoleglycerol phosphate <=> L-Tryptophan + D-Glyceraldehyde 3-phosphate + H2O (R02722, EC 4.2.1.20). Catalysed by tryptophan synthase alpha chain: SOTONIA3_00175; tryptophan synthase beta chain: SOTONIA3_00174.
- (2R)-3-Sulfolactate <=> 3-Sulfopyruvate. (2R)-3-Sulfolactate + NAD+ <=> 3-Sulfopyruvate + NADH + H+ (R07136, EC 1.1.1.37). Catalysed by malate dehydrogenase: SOTONIA3_00396.
- L-Tyrosine <=> 3-(4-Hydroxyphenyl)pyruvate. L-Tyrosine + 2-Oxoglutarate <=> 3-(4-Hydroxyphenyl)pyruvate + L-Glutamate (R00734, EC 2.6.1.1). Catalysed by aspartate aminotransferase: SOTONIA3_00678.
- Dephospho-CoA <=> CoA. ATP + Dephospho-CoA <=> ADP + CoA (R00130, EC 2.7.1.24). Catalysed by dephospho-CoA kinase: SOTONIA3_00524.
